One subsystem of Model Exported from COBRA Toolbox (emilpaulitz/PCM), a genome-scale metabolic model of an organism or community that the file does not name: 5926 reactions and 125 genes (part 55 of 225).

1996. photosystem II, EC 1.10.3.9
   2 H2O, water [chloroplast] + 4 H+, proton [chloroplast] + 4 Photon [chloroplast] + 2 Plastoquinone-9 [chloroplast] + 0.00847227 prot_G00024 [chloroplast] + 0.00585607 prot_G00137 [chloroplast] + 0.00852701 prot_G00232 [chloroplast] + 0.0043989 prot_G00284 [chloroplast] + 0.00411388 prot_G00503 [chloroplast] + 0.00354605 prot_G00579 [chloroplast] + 0.00334461 prot_G00816 [chloroplast] + 0.00747528 prot_G01199 [chloroplast] + 0.0106338 prot_G01365 [chloroplast] + 0.0162694 prot_G01576 [chloroplast] + 0.0106965 prot_G01588 [chloroplast] + 0.0033811 prot_G01684 [chloroplast] + 0.0266649 prot_G01696 [chloroplast] + 0.0144323 prot_P56761 [chloroplast] + 0.00342562 prot_P56779 [chloroplast] + 0.00150243 prot_P56781 [chloroplast] + 0.0025454 prot_P56782 [chloroplast] + 0.00239724 prot_P56790 [chloroplast] + 0.00163125 prot_P60129 [chloroplast] + 0.00139477 prot_P61839 [chloroplast] + 0.00161446 prot_P62095 [chloroplast] + 0.00152104 prot_P62100 [chloroplast] + 0.00138054 prot_P62109 [chloroplast] + 0.00172321 prot_P62113 [chloroplast] -> O2, oxygen [chloroplast] + 4 H+, proton [thylakoidLumen] + 2 Plastoquinol-9 [chloroplast]
   Genes: ATTanz_1_CG10360 and ATTanz_1_CG10590 and ATTanz_1_CG10730 and ATTanz_1_CG11570 and ATTanz_1_1G15490 and ATTanz_1_1G42390 and ATTanz_1_1G59910 and ATTanz_1_1G70640 and ATTanz_1_2G14190 and ATTanz_1_2G29960 and ATTanz_1_3G30260 and ATTanz_1_4G14150 and ATTanz_1_5G66040 and AtCg00070 and AtCg00080 and AtCg00220 and AtCg00270 and AtCg00300 and AtCg00550 and AtCg00560 and AtCg00570 and AtCg00580 and AtCg00690 and AtCg00700
   KEGG R09503; MetaNetX MNXR112923

1997. photosystem II, EC 1.10.3.9
   2 H2O, water [chloroplast] + 4 H+, proton [chloroplast] + 4 Photon [chloroplast] + 2 Plastoquinone-9 [chloroplast] + 0.00847227 prot_G00024 [chloroplast] + 0.00585607 prot_G00137 [chloroplast] + 0.00852701 prot_G00232 [chloroplast] + 0.0043989 prot_G00284 [chloroplast] + 0.00411388 prot_G00503 [chloroplast] + 0.00354605 prot_G00579 [chloroplast] + 0.00334461 prot_G00816 [chloroplast] + 0.00747528 prot_G01199 [chloroplast] + 0.0106338 prot_G01365 [chloroplast] + 0.0106965 prot_G01588 [chloroplast] + 0.0266649 prot_G01619 [chloroplast] + 0.0033811 prot_G01636 [chloroplast] + 0.0167511 prot_G01767 [chloroplast] + 0.0144323 prot_P56761 [chloroplast] + 0.00342562 prot_P56779 [chloroplast] + 0.00150243 prot_P56781 [chloroplast] + 0.0025454 prot_P56782 [chloroplast] + 0.00239724 prot_P56790 [chloroplast] + 0.00163125 prot_P60129 [chloroplast] + 0.00139477 prot_P61839 [chloroplast] + 0.00161446 prot_P62095 [chloroplast] + 0.00152104 prot_P62100 [chloroplast] + 0.00138054 prot_P62109 [chloroplast] + 0.00172321 prot_P62113 [chloroplast] -> O2, oxygen [chloroplast] + 4 H+, proton [thylakoidLumen] + 2 Plastoquinol-9 [chloroplast]
   Genes: ATTanz_1_CG10360 and ATTanz_1_CG10500 and ATTanz_1_CG11040 and ATTanz_1_CG11350 and ATTanz_1_1G15490 and ATTanz_1_1G42390 and ATTanz_1_1G59910 and ATTanz_1_1G70640 and ATTanz_1_2G14190 and ATTanz_1_2G29960 and ATTanz_1_3G30260 and ATTanz_1_4G14150 and ATTanz_1_5G66040 and AtCg00070 and AtCg00080 and AtCg00220 and AtCg00270 and AtCg00300 and AtCg00550 and AtCg00560 and AtCg00570 and AtCg00580 and AtCg00690 and AtCg00700
   KEGG R09503; MetaNetX MNXR112923

1998. photosystem II, EC 1.10.3.9
   2 H2O, water [chloroplast] + 4 H+, proton [chloroplast] + 4 Photon [chloroplast] + 2 Plastoquinone-9 [chloroplast] + 0.00847227 prot_G00024 [chloroplast] + 0.00585607 prot_G00137 [chloroplast] + 0.00852701 prot_G00232 [chloroplast] + 0.0043989 prot_G00284 [chloroplast] + 0.00411388 prot_G00503 [chloroplast] + 0.00354605 prot_G00579 [chloroplast] + 0.00334461 prot_G00816 [chloroplast] + 0.00747528 prot_G01199 [chloroplast] + 0.0106338 prot_G01365 [chloroplast] + 0.0106965 prot_G01588 [chloroplast] + 0.0170967 prot_G01601 [chloroplast] + 0.0266649 prot_G01619 [chloroplast] + 0.0033811 prot_G01765 [chloroplast] + 0.0144323 prot_P56761 [chloroplast] + 0.00342562 prot_P56779 [chloroplast] + 0.00150243 prot_P56781 [chloroplast] + 0.0025454 prot_P56782 [chloroplast] + 0.00239724 prot_P56790 [chloroplast] + 0.00163125 prot_P60129 [chloroplast] + 0.00139477 prot_P61839 [chloroplast] + 0.00161446 prot_P62095 [chloroplast] + 0.00152104 prot_P62100 [chloroplast] + 0.00138054 prot_P62109 [chloroplast] + 0.00172321 prot_P62113 [chloroplast] -> O2, oxygen [chloroplast] + 4 H+, proton [thylakoidLumen] + 2 Plastoquinol-9 [chloroplast]
   Genes: ATTanz_1_CG10360 and ATTanz_1_CG10500 and ATTanz_1_CG11030 and ATTanz_1_CG11360 and ATTanz_1_1G15490 and ATTanz_1_1G42390 and ATTanz_1_1G59910 and ATTanz_1_1G70640 and ATTanz_1_2G14190 and ATTanz_1_2G29960 and ATTanz_1_3G30260 and ATTanz_1_4G14150 and ATTanz_1_5G66040 and AtCg00070 and AtCg00080 and AtCg00220 and AtCg00270 and AtCg00300 and AtCg00550 and AtCg00560 and AtCg00570 and AtCg00580 and AtCg00690 and AtCg00700
   KEGG R09503; MetaNetX MNXR112923

1999. photosystem II, EC 1.10.3.9
   2 H2O, water [chloroplast] + 4 H+, proton [chloroplast] + 4 Photon [chloroplast] + 2 Plastoquinone-9 [chloroplast] + 0.00847227 prot_G00024 [chloroplast] + 0.00585607 prot_G00137 [chloroplast] + 0.00852701 prot_G00232 [chloroplast] + 0.0043989 prot_G00284 [chloroplast] + 0.00411388 prot_G00503 [chloroplast] + 0.00354605 prot_G00579 [chloroplast] + 0.00334461 prot_G00816 [chloroplast] + 0.00747528 prot_G01199 [chloroplast] + 0.0106338 prot_G01365 [chloroplast] + 0.0033811 prot_G01568 [chloroplast] + 0.0106965 prot_G01588 [chloroplast] + 0.0266649 prot_G01619 [chloroplast] + 0.0170967 prot_G01731 [chloroplast] + 0.0144323 prot_P56761 [chloroplast] + 0.00342562 prot_P56779 [chloroplast] + 0.00150243 prot_P56781 [chloroplast] + 0.0025454 prot_P56782 [chloroplast] + 0.00239724 prot_P56790 [chloroplast] + 0.00163125 prot_P60129 [chloroplast] + 0.00139477 prot_P61839 [chloroplast] + 0.00161446 prot_P62095 [chloroplast] + 0.00152104 prot_P62100 [chloroplast] + 0.00138054 prot_P62109 [chloroplast] + 0.00172321 prot_P62113 [chloroplast] -> O2, oxygen [chloroplast] + 4 H+, proton [thylakoidLumen] + 2 Plastoquinol-9 [chloroplast]
   Genes: ATTanz_1_CG10360 and ATTanz_1_CG10500 and ATTanz_1_CG10940 and ATTanz_1_CG11450 and ATTanz_1_1G15490 and ATTanz_1_1G42390 and ATTanz_1_1G59910 and ATTanz_1_1G70640 and ATTanz_1_2G14190 and ATTanz_1_2G29960 and ATTanz_1_3G30260 and ATTanz_1_4G14150 and ATTanz_1_5G66040 and AtCg00070 and AtCg00080 and AtCg00220 and AtCg00270 and AtCg00300 and AtCg00550 and AtCg00560 and AtCg00570 and AtCg00580 and AtCg00690 and AtCg00700
   KEGG R09503; MetaNetX MNXR112923

2000. photosystem II, EC 1.10.3.9
   2 H2O, water [chloroplast] + 4 H+, proton [chloroplast] + 4 Photon [chloroplast] + 2 Plastoquinone-9 [chloroplast] + 0.00847227 prot_G00024 [chloroplast] + 0.00585607 prot_G00137 [chloroplast] + 0.00852701 prot_G00232 [chloroplast] + 0.0043989 prot_G00284 [chloroplast] + 0.00411388 prot_G00503 [chloroplast] + 0.00354605 prot_G00579 [chloroplast] + 0.00334461 prot_G00816 [chloroplast] + 0.00747528 prot_G01199 [chloroplast] + 0.0106338 prot_G01365 [chloroplast] + 0.0106965 prot_G01588 [chloroplast] + 0.0266649 prot_G01619 [chloroplast] + 0.0170967 prot_G01639 [chloroplast] + 0.0033811 prot_G01722 [chloroplast] + 0.0144323 prot_P56761 [chloroplast] + 0.00342562 prot_P56779 [chloroplast] + 0.00150243 prot_P56781 [chloroplast] + 0.0025454 prot_P56782 [chloroplast] + 0.00239724 prot_P56790 [chloroplast] + 0.00163125 prot_P60129 [chloroplast] + 0.00139477 prot_P61839 [chloroplast] + 0.00161446 prot_P62095 [chloroplast] + 0.00152104 prot_P62100 [chloroplast] + 0.00138054 prot_P62109 [chloroplast] + 0.00172321 prot_P62113 [chloroplast] -> O2, oxygen [chloroplast] + 4 H+, proton [thylakoidLumen] + 2 Plastoquinol-9 [chloroplast]
   Genes: ATTanz_1_CG10360 and ATTanz_1_CG10500 and ATTanz_1_CG10930 and ATTanz_1_CG11460 and ATTanz_1_1G15490 and ATTanz_1_1G42390 and ATTanz_1_1G59910 and ATTanz_1_1G70640 and ATTanz_1_2G14190 and ATTanz_1_2G29960 and ATTanz_1_3G30260 and ATTanz_1_4G14150 and ATTanz_1_5G66040 and AtCg00070 and AtCg00080 and AtCg00220 and AtCg00270 and AtCg00300 and AtCg00550 and AtCg00560 and AtCg00570 and AtCg00580 and AtCg00690 and AtCg00700
   KEGG R09503; MetaNetX MNXR112923

2001. photosystem II, EC 1.10.3.9
   2 H2O, water [chloroplast] + 4 H+, proton [chloroplast] + 4 Photon [chloroplast] + 2 Plastoquinone-9 [chloroplast] + 0.00847227 prot_G00024 [chloroplast] + 0.00585607 prot_G00137 [chloroplast] + 0.00852701 prot_G00232 [chloroplast] + 0.0043989 prot_G00284 [chloroplast] + 0.00411388 prot_G00503 [chloroplast] + 0.00354605 prot_G00579 [chloroplast] + 0.00334461 prot_G00816 [chloroplast] + 0.00721216 prot_G01079 [chloroplast] + 0.0106338 prot_G01365 [chloroplast] + 0.0033811 prot_G01722 [chloroplast] + 0.0170967 prot_G01731 [chloroplast] + 0.0118793 prot_G01761 [chloroplast] + 0.014829 prot_G01779 [chloroplast] + 0.0144323 prot_P56761 [chloroplast] + 0.00342562 prot_P56779 [chloroplast] + 0.00150243 prot_P56781 [chloroplast] + 0.0025454 prot_P56782 [chloroplast] + 0.00239724 prot_P56790 [chloroplast] + 0.00163125 prot_P60129 [chloroplast] + 0.00139477 prot_P61839 [chloroplast] + 0.00161446 prot_P62095 [chloroplast] + 0.00152104 prot_P62100 [chloroplast] + 0.00138054 prot_P62109 [chloroplast] + 0.00172321 prot_P62113 [chloroplast] -> O2, oxygen [chloroplast] + 4 H+, proton [thylakoidLumen] + 2 Plastoquinol-9 [chloroplast]
   Genes: ATTanz_1_CG10430 and ATTanz_1_CG11450 and ATTanz_1_CG11460 and ATTanz_1_CG12230 and ATTanz_1_1G15490 and ATTanz_1_1G42390 and ATTanz_1_1G59910 and ATTanz_1_1G70640 and ATTanz_1_2G14190 and ATTanz_1_2G29960 and ATTanz_1_3G30260 and ATTanz_1_4G28350 and ATTanz_1_5G66040 and AtCg00070 and AtCg00080 and AtCg00220 and AtCg00270 and AtCg00300 and AtCg00550 and AtCg00560 and AtCg00570 and AtCg00580 and AtCg00690 and AtCg00700
   KEGG R09503; MetaNetX MNXR112923

2002. photosystem II, EC 1.10.3.9
   2 H2O, water [chloroplast] + 4 H+, proton [chloroplast] + 4 Photon [chloroplast] + 2 Plastoquinone-9 [chloroplast] + 0.00847227 prot_G00024 [chloroplast] + 0.00585607 prot_G00137 [chloroplast] + 0.00852701 prot_G00232 [chloroplast] + 0.0043989 prot_G00284 [chloroplast] + 0.00411388 prot_G00503 [chloroplast] + 0.00354605 prot_G00579 [chloroplast] + 0.00334461 prot_G00816 [chloroplast] + 0.00721216 prot_G01079 [chloroplast] + 0.0106338 prot_G01365 [chloroplast] + 0.0162694 prot_G01576 [chloroplast] + 0.0118793 prot_G01761 [chloroplast] + 0.0033811 prot_G01765 [chloroplast] + 0.014829 prot_G01779 [chloroplast] + 0.0144323 prot_P56761 [chloroplast] + 0.00342562 prot_P56779 [chloroplast] + 0.00150243 prot_P56781 [chloroplast] + 0.0025454 prot_P56782 [chloroplast] + 0.00239724 prot_P56790 [chloroplast] + 0.00163125 prot_P60129 [chloroplast] + 0.00139477 prot_P61839 [chloroplast] + 0.00161446 prot_P62095 [chloroplast] + 0.00152104 prot_P62100 [chloroplast] + 0.00138054 prot_P62109 [chloroplast] + 0.00172321 prot_P62113 [chloroplast] -> O2, oxygen [chloroplast] + 4 H+, proton [thylakoidLumen] + 2 Plastoquinol-9 [chloroplast]
   Genes: ATTanz_1_CG10430 and ATTanz_1_CG10730 and ATTanz_1_CG11360 and ATTanz_1_CG12230 and ATTanz_1_1G15490 and ATTanz_1_1G42390 and ATTanz_1_1G59910 and ATTanz_1_1G70640 and ATTanz_1_2G14190 and ATTanz_1_2G29960 and ATTanz_1_3G30260 and ATTanz_1_4G28350 and ATTanz_1_5G66040 and AtCg00070 and AtCg00080 and AtCg00220 and AtCg00270 and AtCg00300 and AtCg00550 and AtCg00560 and AtCg00570 and AtCg00580 and AtCg00690 and AtCg00700
   KEGG R09503; MetaNetX MNXR112923

2003. photosystem II, EC 1.10.3.9
   2 H2O, water [chloroplast] + 4 H+, proton [chloroplast] + 4 Photon [chloroplast] + 2 Plastoquinone-9 [chloroplast] + 0.00847227 prot_G00024 [chloroplast] + 0.00585607 prot_G00137 [chloroplast] + 0.00852701 prot_G00232 [chloroplast] + 0.0043989 prot_G00284 [chloroplast] + 0.00411388 prot_G00503 [chloroplast] + 0.00354605 prot_G00579 [chloroplast] + 0.00334461 prot_G00816 [chloroplast] + 0.00747528 prot_G01199 [chloroplast] + 0.0106338 prot_G01365 [chloroplast] + 0.0118793 prot_G01589 [chloroplast] + 0.0170967 prot_G01673 [chloroplast] + 0.0266649 prot_G01698 [chloroplast] + 0.0033811 prot_G01740 [chloroplast] + 0.0144323 prot_P56761 [chloroplast] + 0.00342562 prot_P56779 [chloroplast] + 0.00150243 prot_P56781 [chloroplast] + 0.0025454 prot_P56782 [chloroplast] + 0.00239724 prot_P56790 [chloroplast] + 0.00163125 prot_P60129 [chloroplast] + 0.00139477 prot_P61839 [chloroplast] + 0.00161446 prot_P62095 [chloroplast] + 0.00152104 prot_P62100 [chloroplast] + 0.00138054 prot_P62109 [chloroplast] + 0.00172321 prot_P62113 [chloroplast] -> O2, oxygen [chloroplast] + 4 H+, proton [thylakoidLumen] + 2 Plastoquinol-9 [chloroplast]
   Genes: ATTanz_1_CG10300 and ATTanz_1_CG10540 and ATTanz_1_CG11160 and ATTanz_1_CG11250 and ATTanz_1_1G15490 and ATTanz_1_1G42390 and ATTanz_1_1G59910 and ATTanz_1_1G70640 and ATTanz_1_2G14190 and ATTanz_1_2G29960 and ATTanz_1_3G30260 and ATTanz_1_4G14150 and ATTanz_1_5G66040 and AtCg00070 and AtCg00080 and AtCg00220 and AtCg00270 and AtCg00300 and AtCg00550 and AtCg00560 and AtCg00570 and AtCg00580 and AtCg00690 and AtCg00700
   KEGG R09503; MetaNetX MNXR112923

2004. photosystem II, EC 1.10.3.9
   2 H2O, water [chloroplast] + 4 H+, proton [chloroplast] + 4 Photon [chloroplast] + 2 Plastoquinone-9 [chloroplast] + 0.00847227 prot_G00024 [chloroplast] + 0.00585607 prot_G00137 [chloroplast] + 0.00852701 prot_G00232 [chloroplast] + 0.0043989 prot_G00284 [chloroplast] + 0.00411388 prot_G00503 [chloroplast] + 0.00354605 prot_G00579 [chloroplast] + 0.00334461 prot_G00816 [chloroplast] + 0.00747528 prot_G01199 [chloroplast] + 0.0106338 prot_G01365 [chloroplast] + 0.0118793 prot_G01589 [chloroplast] + 0.0033811 prot_G01664 [chloroplast] + 0.0266649 prot_G01698 [chloroplast] + 0.0170967 prot_G01717 [chloroplast] + 0.0144323 prot_P56761 [chloroplast] + 0.00342562 prot_P56779 [chloroplast] + 0.00150243 prot_P56781 [chloroplast] + 0.0025454 prot_P56782 [chloroplast] + 0.00239724 prot_P56790 [chloroplast] + 0.00163125 prot_P60129 [chloroplast] + 0.00139477 prot_P61839 [chloroplast] + 0.00161446 prot_P62095 [chloroplast] + 0.00152104 prot_P62100 [chloroplast] + 0.00138054 prot_P62109 [chloroplast] + 0.00172321 prot_P62113 [chloroplast] -> O2, oxygen [chloroplast] + 4 H+, proton [thylakoidLumen] + 2 Plastoquinol-9 [chloroplast]
   Genes: ATTanz_1_CG10300 and ATTanz_1_CG10540 and ATTanz_1_CG11150 and ATTanz_1_CG11260 and ATTanz_1_1G15490 and ATTanz_1_1G42390 and ATTanz_1_1G59910 and ATTanz_1_1G70640 and ATTanz_1_2G14190 and ATTanz_1_2G29960 and ATTanz_1_3G30260 and ATTanz_1_4G14150 and ATTanz_1_5G66040 and AtCg00070 and AtCg00080 and AtCg00220 and AtCg00270 and AtCg00300 and AtCg00550 and AtCg00560 and AtCg00570 and AtCg00580 and AtCg00690 and AtCg00700
   KEGG R09503; MetaNetX MNXR112923

2005. photosystem II, EC 1.10.3.9
   2 H2O, water [chloroplast] + 4 H+, proton [chloroplast] + 4 Photon [chloroplast] + 2 Plastoquinone-9 [chloroplast] + 0.00847227 prot_G00024 [chloroplast] + 0.00585607 prot_G00137 [chloroplast] + 0.00852701 prot_G00232 [chloroplast] + 0.0043989 prot_G00284 [chloroplast] + 0.00411388 prot_G00503 [chloroplast] + 0.00354605 prot_G00579 [chloroplast] + 0.00334461 prot_G00816 [chloroplast] + 0.00747528 prot_G01199 [chloroplast] + 0.0106338 prot_G01365 [chloroplast] + 0.0118793 prot_G01575 [chloroplast] + 0.0170967 prot_G01601 [chloroplast] + 0.0033811 prot_G01684 [chloroplast] + 0.0266649 prot_G01698 [chloroplast] + 0.0144323 prot_P56761 [chloroplast] + 0.00342562 prot_P56779 [chloroplast] + 0.00150243 prot_P56781 [chloroplast] + 0.0025454 prot_P56782 [chloroplast] + 0.00239724 prot_P56790 [chloroplast] + 0.00163125 prot_P60129 [chloroplast] + 0.00139477 prot_P61839 [chloroplast] + 0.00161446 prot_P62095 [chloroplast] + 0.00152104 prot_P62100 [chloroplast] + 0.00138054 prot_P62109 [chloroplast] + 0.00172321 prot_P62113 [chloroplast] -> O2, oxygen [chloroplast] + 4 H+, proton [thylakoidLumen] + 2 Plastoquinol-9 [chloroplast]
   Genes: ATTanz_1_CG10110 and ATTanz_1_CG10540 and ATTanz_1_CG11030 and ATTanz_1_CG11570 and ATTanz_1_1G15490 and ATTanz_1_1G42390 and ATTanz_1_1G59910 and ATTanz_1_1G70640 and ATTanz_1_2G14190 and ATTanz_1_2G29960 and ATTanz_1_3G30260 and ATTanz_1_4G14150 and ATTanz_1_5G66040 and AtCg00070 and AtCg00080 and AtCg00220 and AtCg00270 and AtCg00300 and AtCg00550 and AtCg00560 and AtCg00570 and AtCg00580 and AtCg00690 and AtCg00700
   KEGG R09503; MetaNetX MNXR112923

2006. photosystem II, EC 1.10.3.9
   2 H2O, water [chloroplast] + 4 H+, proton [chloroplast] + 4 Photon [chloroplast] + 2 Plastoquinone-9 [chloroplast] + 0.00847227 prot_G00024 [chloroplast] + 0.00585607 prot_G00137 [chloroplast] + 0.00852701 prot_G00232 [chloroplast] + 0.0043989 prot_G00284 [chloroplast] + 0.00411388 prot_G00503 [chloroplast] + 0.00354605 prot_G00579 [chloroplast] + 0.00334461 prot_G00816 [chloroplast] + 0.00747528 prot_G01199 [chloroplast] + 0.0106338 prot_G01365 [chloroplast] + 0.0118793 prot_G01575 [chloroplast] + 0.0033811 prot_G01765 [chloroplast] + 0.0167511 prot_G01767 [chloroplast] + 0.014829 prot_G01779 [chloroplast] + 0.0144323 prot_P56761 [chloroplast] + 0.00342562 prot_P56779 [chloroplast] + 0.00150243 prot_P56781 [chloroplast] + 0.0025454 prot_P56782 [chloroplast] + 0.00239724 prot_P56790 [chloroplast] + 0.00163125 prot_P60129 [chloroplast] + 0.00139477 prot_P61839 [chloroplast] + 0.00161446 prot_P62095 [chloroplast] + 0.00152104 prot_P62100 [chloroplast] + 0.00138054 prot_P62109 [chloroplast] + 0.00172321 prot_P62113 [chloroplast] -> O2, oxygen [chloroplast] + 4 H+, proton [thylakoidLumen] + 2 Plastoquinol-9 [chloroplast]
   Genes: ATTanz_1_CG10110 and ATTanz_1_CG10430 and ATTanz_1_CG11350 and ATTanz_1_CG11360 and ATTanz_1_1G15490 and ATTanz_1_1G42390 and ATTanz_1_1G59910 and ATTanz_1_1G70640 and ATTanz_1_2G14190 and ATTanz_1_2G29960 and ATTanz_1_3G30260 and ATTanz_1_4G14150 and ATTanz_1_5G66040 and AtCg00070 and AtCg00080 and AtCg00220 and AtCg00270 and AtCg00300 and AtCg00550 and AtCg00560 and AtCg00570 and AtCg00580 and AtCg00690 and AtCg00700
   KEGG R09503; MetaNetX MNXR112923

2007. photosystem II, EC 1.10.3.9
   2 H2O, water [chloroplast] + 4 H+, proton [chloroplast] + 4 Photon [chloroplast] + 2 Plastoquinone-9 [chloroplast] + 0.00847227 prot_G00024 [chloroplast] + 0.00585607 prot_G00137 [chloroplast] + 0.00852701 prot_G00232 [chloroplast] + 0.0043989 prot_G00284 [chloroplast] + 0.00411388 prot_G00503 [chloroplast] + 0.00354605 prot_G00579 [chloroplast] + 0.00334461 prot_G00816 [chloroplast] + 0.00747528 prot_G01199 [chloroplast] + 0.0106338 prot_G01365 [chloroplast] + 0.0118793 prot_G01575 [chloroplast] + 0.0033811 prot_G01664 [chloroplast] + 0.0170967 prot_G01731 [chloroplast] + 0.014829 prot_G01779 [chloroplast] + 0.0144323 prot_P56761 [chloroplast] + 0.00342562 prot_P56779 [chloroplast] + 0.00150243 prot_P56781 [chloroplast] + 0.0025454 prot_P56782 [chloroplast] + 0.00239724 prot_P56790 [chloroplast] + 0.00163125 prot_P60129 [chloroplast] + 0.00139477 prot_P61839 [chloroplast] + 0.00161446 prot_P62095 [chloroplast] + 0.00152104 prot_P62100 [chloroplast] + 0.00138054 prot_P62109 [chloroplast] + 0.00172321 prot_P62113 [chloroplast] -> O2, oxygen [chloroplast] + 4 H+, proton [thylakoidLumen] + 2 Plastoquinol-9 [chloroplast]
   Genes: ATTanz_1_CG10110 and ATTanz_1_CG10430 and ATTanz_1_CG11260 and ATTanz_1_CG11450 and ATTanz_1_1G15490 and ATTanz_1_1G42390 and ATTanz_1_1G59910 and ATTanz_1_1G70640 and ATTanz_1_2G14190 and ATTanz_1_2G29960 and ATTanz_1_3G30260 and ATTanz_1_4G14150 and ATTanz_1_5G66040 and AtCg00070 and AtCg00080 and AtCg00220 and AtCg00270 and AtCg00300 and AtCg00550 and AtCg00560 and AtCg00570 and AtCg00580 and AtCg00690 and AtCg00700
   KEGG R09503; MetaNetX MNXR112923

2008. photosystem II, EC 1.10.3.9
   2 H2O, water [chloroplast] + 4 H+, proton [chloroplast] + 4 Photon [chloroplast] + 2 Plastoquinone-9 [chloroplast] + 0.00847227 prot_G00024 [chloroplast] + 0.00585607 prot_G00137 [chloroplast] + 0.00852701 prot_G00232 [chloroplast] + 0.0043989 prot_G00284 [chloroplast] + 0.00411388 prot_G00503 [chloroplast] + 0.00354605 prot_G00579 [chloroplast] + 0.00334461 prot_G00816 [chloroplast] + 0.00747528 prot_G01199 [chloroplast] + 0.0106338 prot_G01365 [chloroplast] + 0.0118793 prot_G01575 [chloroplast] + 0.0170967 prot_G01673 [chloroplast] + 0.0033811 prot_G01722 [chloroplast] + 0.014829 prot_G01779 [chloroplast] + 0.0144323 prot_P56761 [chloroplast] + 0.00342562 prot_P56779 [chloroplast] + 0.00150243 prot_P56781 [chloroplast] + 0.0025454 prot_P56782 [chloroplast] + 0.00239724 prot_P56790 [chloroplast] + 0.00163125 prot_P60129 [chloroplast] + 0.00139477 prot_P61839 [chloroplast] + 0.00161446 prot_P62095 [chloroplast] + 0.00152104 prot_P62100 [chloroplast] + 0.00138054 prot_P62109 [chloroplast] + 0.00172321 prot_P62113 [chloroplast] -> O2, oxygen [chloroplast] + 4 H+, proton [thylakoidLumen] + 2 Plastoquinol-9 [chloroplast]
   Genes: ATTanz_1_CG10110 and ATTanz_1_CG10430 and ATTanz_1_CG11250 and ATTanz_1_CG11460 and ATTanz_1_1G15490 and ATTanz_1_1G42390 and ATTanz_1_1G59910 and ATTanz_1_1G70640 and ATTanz_1_2G14190 and ATTanz_1_2G29960 and ATTanz_1_3G30260 and ATTanz_1_4G14150 and ATTanz_1_5G66040 and AtCg00070 and AtCg00080 and AtCg00220 and AtCg00270 and AtCg00300 and AtCg00550 and AtCg00560 and AtCg00570 and AtCg00580 and AtCg00690 and AtCg00700
   KEGG R09503; MetaNetX MNXR112923

2009. photosystem II, EC 1.10.3.9
   2 H2O, water [chloroplast] + 4 H+, proton [chloroplast] + 4 Photon [chloroplast] + 2 Plastoquinone-9 [chloroplast] + 0.00847227 prot_G00024 [chloroplast] + 0.00585607 prot_G00137 [chloroplast] + 0.00852701 prot_G00232 [chloroplast] + 0.0043989 prot_G00284 [chloroplast] + 0.00411388 prot_G00503 [chloroplast] + 0.00354605 prot_G00579 [chloroplast] + 0.00334461 prot_G00816 [chloroplast] + 0.00747528 prot_G01199 [chloroplast] + 0.0106338 prot_G01365 [chloroplast] + 0.0266649 prot_G01619 [chloroplast] + 0.0118793 prot_G01726 [chloroplast] + 0.0033811 prot_G01765 [chloroplast] + 0.0167511 prot_G01767 [chloroplast] + 0.0144323 prot_P56761 [chloroplast] + 0.00342562 prot_P56779 [chloroplast] + 0.00150243 prot_P56781 [chloroplast] + 0.0025454 prot_P56782 [chloroplast] + 0.00239724 prot_P56790 [chloroplast] + 0.00163125 prot_P60129 [chloroplast] + 0.00139477 prot_P61839 [chloroplast] + 0.00161446 prot_P62095 [chloroplast] + 0.00152104 prot_P62100 [chloroplast] + 0.00138054 prot_P62109 [chloroplast] + 0.00172321 prot_P62113 [chloroplast] -> O2, oxygen [chloroplast] + 4 H+, proton [thylakoidLumen] + 2 Plastoquinol-9 [chloroplast]
   Genes: ATTanz_1_CG10040 and ATTanz_1_CG10500 and ATTanz_1_CG11350 and ATTanz_1_CG11360 and ATTanz_1_1G15490 and ATTanz_1_1G42390 and ATTanz_1_1G59910 and ATTanz_1_1G70640 and ATTanz_1_2G14190 and ATTanz_1_2G29960 and ATTanz_1_3G30260 and ATTanz_1_4G14150 and ATTanz_1_5G66040 and AtCg00070 and AtCg00080 and AtCg00220 and AtCg00270 and AtCg00300 and AtCg00550 and AtCg00560 and AtCg00570 and AtCg00580 and AtCg00690 and AtCg00700
   KEGG R09503; MetaNetX MNXR112923

2010. photosystem II, EC 1.10.3.9
   2 H2O, water [chloroplast] + 4 H+, proton [chloroplast] + 4 Photon [chloroplast] + 2 Plastoquinone-9 [chloroplast] + 0.00847227 prot_G00024 [chloroplast] + 0.00585607 prot_G00137 [chloroplast] + 0.00852701 prot_G00232 [chloroplast] + 0.0043989 prot_G00284 [chloroplast] + 0.00411388 prot_G00503 [chloroplast] + 0.00354605 prot_G00579 [chloroplast] + 0.00334461 prot_G00816 [chloroplast] + 0.00747528 prot_G01199 [chloroplast] + 0.0106338 prot_G01365 [chloroplast] + 0.0266649 prot_G01619 [chloroplast] + 0.0033811 prot_G01664 [chloroplast] + 0.0118793 prot_G01726 [chloroplast] + 0.0170967 prot_G01731 [chloroplast] + 0.0144323 prot_P56761 [chloroplast] + 0.00342562 prot_P56779 [chloroplast] + 0.00150243 prot_P56781 [chloroplast] + 0.0025454 prot_P56782 [chloroplast] + 0.00239724 prot_P56790 [chloroplast] + 0.00163125 prot_P60129 [chloroplast] + 0.00139477 prot_P61839 [chloroplast] + 0.00161446 prot_P62095 [chloroplast] + 0.00152104 prot_P62100 [chloroplast] + 0.00138054 prot_P62109 [chloroplast] + 0.00172321 prot_P62113 [chloroplast] -> O2, oxygen [chloroplast] + 4 H+, proton [thylakoidLumen] + 2 Plastoquinol-9 [chloroplast]
   Genes: ATTanz_1_CG10040 and ATTanz_1_CG10500 and ATTanz_1_CG11260 and ATTanz_1_CG11450 and ATTanz_1_1G15490 and ATTanz_1_1G42390 and ATTanz_1_1G59910 and ATTanz_1_1G70640 and ATTanz_1_2G14190 and ATTanz_1_2G29960 and ATTanz_1_3G30260 and ATTanz_1_4G14150 and ATTanz_1_5G66040 and AtCg00070 and AtCg00080 and AtCg00220 and AtCg00270 and AtCg00300 and AtCg00550 and AtCg00560 and AtCg00570 and AtCg00580 and AtCg00690 and AtCg00700
   KEGG R09503; MetaNetX MNXR112923

2011. photosystem II, EC 1.10.3.9
   2 H2O, water [chloroplast] + 4 H+, proton [chloroplast] + 4 Photon [chloroplast] + 2 Plastoquinone-9 [chloroplast] + 0.00847227 prot_G00024 [chloroplast] + 0.00585607 prot_G00137 [chloroplast] + 0.00852701 prot_G00232 [chloroplast] + 0.0043989 prot_G00284 [chloroplast] + 0.00411388 prot_G00503 [chloroplast] + 0.00354605 prot_G00579 [chloroplast] + 0.00334461 prot_G00816 [chloroplast] + 0.00747528 prot_G01199 [chloroplast] + 0.0106338 prot_G01365 [chloroplast] + 0.0266649 prot_G01619 [chloroplast] + 0.0170967 prot_G01673 [chloroplast] + 0.0033811 prot_G01722 [chloroplast] + 0.0118793 prot_G01726 [chloroplast] + 0.0144323 prot_P56761 [chloroplast] + 0.00342562 prot_P56779 [chloroplast] + 0.00150243 prot_P56781 [chloroplast] + 0.0025454 prot_P56782 [chloroplast] + 0.00239724 prot_P56790 [chloroplast] + 0.00163125 prot_P60129 [chloroplast] + 0.00139477 prot_P61839 [chloroplast] + 0.00161446 prot_P62095 [chloroplast] + 0.00152104 prot_P62100 [chloroplast] + 0.00138054 prot_P62109 [chloroplast] + 0.00172321 prot_P62113 [chloroplast] -> O2, oxygen [chloroplast] + 4 H+, proton [thylakoidLumen] + 2 Plastoquinol-9 [chloroplast]
   Genes: ATTanz_1_CG10040 and ATTanz_1_CG10500 and ATTanz_1_CG11250 and ATTanz_1_CG11460 and ATTanz_1_1G15490 and ATTanz_1_1G42390 and ATTanz_1_1G59910 and ATTanz_1_1G70640 and ATTanz_1_2G14190 and ATTanz_1_2G29960 and ATTanz_1_3G30260 and ATTanz_1_4G14150 and ATTanz_1_5G66040 and AtCg00070 and AtCg00080 and AtCg00220 and AtCg00270 and AtCg00300 and AtCg00550 and AtCg00560 and AtCg00570 and AtCg00580 and AtCg00690 and AtCg00700
   KEGG R09503; MetaNetX MNXR112923

2012. photosystem II, EC 1.10.3.9
   2 H2O, water [chloroplast] + 4 H+, proton [chloroplast] + 4 Photon [chloroplast] + 2 Plastoquinone-9 [chloroplast] + 0.00847227 prot_G00024 [chloroplast] + 0.00585607 prot_G00137 [chloroplast] + 0.00852701 prot_G00232 [chloroplast] + 0.0043989 prot_G00284 [chloroplast] + 0.00411388 prot_G00503 [chloroplast] + 0.00354605 prot_G00579 [chloroplast] + 0.00334461 prot_G00816 [chloroplast] + 0.00747528 prot_G01199 [chloroplast] + 0.0106338 prot_G01365 [chloroplast] + 0.0106965 prot_G01588 [chloroplast] + 0.0033811 prot_G01636 [chloroplast] + 0.0170967 prot_G01673 [chloroplast] + 0.0266649 prot_G01696 [chloroplast] + 0.0144323 prot_P56761 [chloroplast] + 0.00342562 prot_P56779 [chloroplast] + 0.00150243 prot_P56781 [chloroplast] + 0.0025454 prot_P56782 [chloroplast] + 0.00239724 prot_P56790 [chloroplast] + 0.00163125 prot_P60129 [chloroplast] + 0.00139477 prot_P61839 [chloroplast] + 0.00161446 prot_P62095 [chloroplast] + 0.00152104 prot_P62100 [chloroplast] + 0.00138054 prot_P62109 [chloroplast] + 0.00172321 prot_P62113 [chloroplast] -> O2, oxygen [chloroplast] + 4 H+, proton [thylakoidLumen] + 2 Plastoquinol-9 [chloroplast]
   Genes: ATTanz_1_CG10360 and ATTanz_1_CG10590 and ATTanz_1_CG11040 and ATTanz_1_CG11250 and ATTanz_1_1G15490 and ATTanz_1_1G42390 and ATTanz_1_1G59910 and ATTanz_1_1G70640 and ATTanz_1_2G14190 and ATTanz_1_2G29960 and ATTanz_1_3G30260 and ATTanz_1_4G14150 and ATTanz_1_5G66040 and AtCg00070 and AtCg00080 and AtCg00220 and AtCg00270 and AtCg00300 and AtCg00550 and AtCg00560 and AtCg00570 and AtCg00580 and AtCg00690 and AtCg00700
   KEGG R09503; MetaNetX MNXR112923

2013. photosystem II, EC 1.10.3.9
   2 H2O, water [chloroplast] + 4 H+, proton [chloroplast] + 4 Photon [chloroplast] + 2 Plastoquinone-9 [chloroplast] + 0.00847227 prot_G00024 [chloroplast] + 0.00585607 prot_G00137 [chloroplast] + 0.00852701 prot_G00232 [chloroplast] + 0.0043989 prot_G00284 [chloroplast] + 0.00411388 prot_G00503 [chloroplast] + 0.00354605 prot_G00579 [chloroplast] + 0.00334461 prot_G00816 [chloroplast] + 0.00721216 prot_G01079 [chloroplast] + 0.0106338 prot_G01365 [chloroplast] + 0.0033811 prot_G01568 [chloroplast] + 0.0170967 prot_G01601 [chloroplast] + 0.0266649 prot_G01698 [chloroplast] + 0.0118793 prot_G01761 [chloroplast] + 0.0144323 prot_P56761 [chloroplast] + 0.00342562 prot_P56779 [chloroplast] + 0.00150243 prot_P56781 [chloroplast] + 0.0025454 prot_P56782 [chloroplast] + 0.00239724 prot_P56790 [chloroplast] + 0.00163125 prot_P60129 [chloroplast] + 0.00139477 prot_P61839 [chloroplast] + 0.00161446 prot_P62095 [chloroplast] + 0.00152104 prot_P62100 [chloroplast] + 0.00138054 prot_P62109 [chloroplast] + 0.00172321 prot_P62113 [chloroplast] -> O2, oxygen [chloroplast] + 4 H+, proton [thylakoidLumen] + 2 Plastoquinol-9 [chloroplast]
   Genes: ATTanz_1_CG10540 and ATTanz_1_CG10940 and ATTanz_1_CG11030 and ATTanz_1_CG12230 and ATTanz_1_1G15490 and ATTanz_1_1G42390 and ATTanz_1_1G59910 and ATTanz_1_1G70640 and ATTanz_1_2G14190 and ATTanz_1_2G29960 and ATTanz_1_3G30260 and ATTanz_1_4G28350 and ATTanz_1_5G66040 and AtCg00070 and AtCg00080 and AtCg00220 and AtCg00270 and AtCg00300 and AtCg00550 and AtCg00560 and AtCg00570 and AtCg00580 and AtCg00690 and AtCg00700
   KEGG R09503; MetaNetX MNXR112923

2014. photosystem II, EC 1.10.3.9
   2 H2O, water [chloroplast] + 4 H+, proton [chloroplast] + 4 Photon [chloroplast] + 2 Plastoquinone-9 [chloroplast] + 0.00847227 prot_G00024 [chloroplast] + 0.00585607 prot_G00137 [chloroplast] + 0.00852701 prot_G00232 [chloroplast] + 0.0043989 prot_G00284 [chloroplast] + 0.00411388 prot_G00503 [chloroplast] + 0.00354605 prot_G00579 [chloroplast] + 0.00334461 prot_G00816 [chloroplast] + 0.00747528 prot_G01199 [chloroplast] + 0.0106338 prot_G01365 [chloroplast] + 0.0106965 prot_G01588 [chloroplast] + 0.0170967 prot_G01601 [chloroplast] + 0.0033811 prot_G01664 [chloroplast] + 0.0266649 prot_G01696 [chloroplast] + 0.0144323 prot_P56761 [chloroplast] + 0.00342562 prot_P56779 [chloroplast] + 0.00150243 prot_P56781 [chloroplast] + 0.0025454 prot_P56782 [chloroplast] + 0.00239724 prot_P56790 [chloroplast] + 0.00163125 prot_P60129 [chloroplast] + 0.00139477 prot_P61839 [chloroplast] + 0.00161446 prot_P62095 [chloroplast] + 0.00152104 prot_P62100 [chloroplast] + 0.00138054 prot_P62109 [chloroplast] + 0.00172321 prot_P62113 [chloroplast] -> O2, oxygen [chloroplast] + 4 H+, proton [thylakoidLumen] + 2 Plastoquinol-9 [chloroplast]
   Genes: ATTanz_1_CG10360 and ATTanz_1_CG10590 and ATTanz_1_CG11030 and ATTanz_1_CG11260 and ATTanz_1_1G15490 and ATTanz_1_1G42390 and ATTanz_1_1G59910 and ATTanz_1_1G70640 and ATTanz_1_2G14190 and ATTanz_1_2G29960 and ATTanz_1_3G30260 and ATTanz_1_4G14150 and ATTanz_1_5G66040 and AtCg00070 and AtCg00080 and AtCg00220 and AtCg00270 and AtCg00300 and AtCg00550 and AtCg00560 and AtCg00570 and AtCg00580 and AtCg00690 and AtCg00700
   KEGG R09503; MetaNetX MNXR112923

2015. photosystem II, EC 1.10.3.9
   2 H2O, water [chloroplast] + 4 H+, proton [chloroplast] + 4 Photon [chloroplast] + 2 Plastoquinone-9 [chloroplast] + 0.00847227 prot_G00024 [chloroplast] + 0.00585607 prot_G00137 [chloroplast] + 0.00852701 prot_G00232 [chloroplast] + 0.0043989 prot_G00284 [chloroplast] + 0.00411388 prot_G00503 [chloroplast] + 0.00354605 prot_G00579 [chloroplast] + 0.00334461 prot_G00816 [chloroplast] + 0.00747528 prot_G01199 [chloroplast] + 0.0106338 prot_G01365 [chloroplast] + 0.0033811 prot_G01568 [chloroplast] + 0.0106965 prot_G01588 [chloroplast] + 0.0266649 prot_G01696 [chloroplast] + 0.0167511 prot_G01767 [chloroplast] + 0.0144323 prot_P56761 [chloroplast] + 0.00342562 prot_P56779 [chloroplast] + 0.00150243 prot_P56781 [chloroplast] + 0.0025454 prot_P56782 [chloroplast] + 0.00239724 prot_P56790 [chloroplast] + 0.00163125 prot_P60129 [chloroplast] + 0.00139477 prot_P61839 [chloroplast] + 0.00161446 prot_P62095 [chloroplast] + 0.00152104 prot_P62100 [chloroplast] + 0.00138054 prot_P62109 [chloroplast] + 0.00172321 prot_P62113 [chloroplast] -> O2, oxygen [chloroplast] + 4 H+, proton [thylakoidLumen] + 2 Plastoquinol-9 [chloroplast]
   Genes: ATTanz_1_CG10360 and ATTanz_1_CG10590 and ATTanz_1_CG10940 and ATTanz_1_CG11350 and ATTanz_1_1G15490 and ATTanz_1_1G42390 and ATTanz_1_1G59910 and ATTanz_1_1G70640 and ATTanz_1_2G14190 and ATTanz_1_2G29960 and ATTanz_1_3G30260 and ATTanz_1_4G14150 and ATTanz_1_5G66040 and AtCg00070 and AtCg00080 and AtCg00220 and AtCg00270 and AtCg00300 and AtCg00550 and AtCg00560 and AtCg00570 and AtCg00580 and AtCg00690 and AtCg00700
   KEGG R09503; MetaNetX MNXR112923

2016. photosystem II, EC 1.10.3.9
   2 H2O, water [chloroplast] + 4 H+, proton [chloroplast] + 4 Photon [chloroplast] + 2 Plastoquinone-9 [chloroplast] + 0.00847227 prot_G00024 [chloroplast] + 0.00585607 prot_G00137 [chloroplast] + 0.00852701 prot_G00232 [chloroplast] + 0.0043989 prot_G00284 [chloroplast] + 0.00411388 prot_G00503 [chloroplast] + 0.00354605 prot_G00579 [chloroplast] + 0.00334461 prot_G00816 [chloroplast] + 0.00747528 prot_G01199 [chloroplast] + 0.0106338 prot_G01365 [chloroplast] + 0.0106965 prot_G01588 [chloroplast] + 0.0170967 prot_G01639 [chloroplast] + 0.0266649 prot_G01696 [chloroplast] + 0.0033811 prot_G01765 [chloroplast] + 0.0144323 prot_P56761 [chloroplast] + 0.00342562 prot_P56779 [chloroplast] + 0.00150243 prot_P56781 [chloroplast] + 0.0025454 prot_P56782 [chloroplast] + 0.00239724 prot_P56790 [chloroplast] + 0.00163125 prot_P60129 [chloroplast] + 0.00139477 prot_P61839 [chloroplast] + 0.00161446 prot_P62095 [chloroplast] + 0.00152104 prot_P62100 [chloroplast] + 0.00138054 prot_P62109 [chloroplast] + 0.00172321 prot_P62113 [chloroplast] -> O2, oxygen [chloroplast] + 4 H+, proton [thylakoidLumen] + 2 Plastoquinol-9 [chloroplast]
   Genes: ATTanz_1_CG10360 and ATTanz_1_CG10590 and ATTanz_1_CG10930 and ATTanz_1_CG11360 and ATTanz_1_1G15490 and ATTanz_1_1G42390 and ATTanz_1_1G59910 and ATTanz_1_1G70640 and ATTanz_1_2G14190 and ATTanz_1_2G29960 and ATTanz_1_3G30260 and ATTanz_1_4G14150 and ATTanz_1_5G66040 and AtCg00070 and AtCg00080 and AtCg00220 and AtCg00270 and AtCg00300 and AtCg00550 and AtCg00560 and AtCg00570 and AtCg00580 and AtCg00690 and AtCg00700
   KEGG R09503; MetaNetX MNXR112923

2017. photosystem II, EC 1.10.3.9
   2 H2O, water [chloroplast] + 4 H+, proton [chloroplast] + 4 Photon [chloroplast] + 2 Plastoquinone-9 [chloroplast] + 0.00847227 prot_G00024 [chloroplast] + 0.00585607 prot_G00137 [chloroplast] + 0.00852701 prot_G00232 [chloroplast] + 0.0043989 prot_G00284 [chloroplast] + 0.00411388 prot_G00503 [chloroplast] + 0.00354605 prot_G00579 [chloroplast] + 0.00334461 prot_G00816 [chloroplast] + 0.00747528 prot_G01199 [chloroplast] + 0.0106338 prot_G01365 [chloroplast] + 0.0118793 prot_G01589 [chloroplast] + 0.0033811 prot_G01664 [chloroplast] + 0.0170967 prot_G01673 [chloroplast] + 0.014829 prot_G01779 [chloroplast] + 0.0144323 prot_P56761 [chloroplast] + 0.00342562 prot_P56779 [chloroplast] + 0.00150243 prot_P56781 [chloroplast] + 0.0025454 prot_P56782 [chloroplast] + 0.00239724 prot_P56790 [chloroplast] + 0.00163125 prot_P60129 [chloroplast] + 0.00139477 prot_P61839 [chloroplast] + 0.00161446 prot_P62095 [chloroplast] + 0.00152104 prot_P62100 [chloroplast] + 0.00138054 prot_P62109 [chloroplast] + 0.00172321 prot_P62113 [chloroplast] -> O2, oxygen [chloroplast] + 4 H+, proton [thylakoidLumen] + 2 Plastoquinol-9 [chloroplast]
   Genes: ATTanz_1_CG10300 and ATTanz_1_CG10430 and ATTanz_1_CG11250 and ATTanz_1_CG11260 and ATTanz_1_1G15490 and ATTanz_1_1G42390 and ATTanz_1_1G59910 and ATTanz_1_1G70640 and ATTanz_1_2G14190 and ATTanz_1_2G29960 and ATTanz_1_3G30260 and ATTanz_1_4G14150 and ATTanz_1_5G66040 and AtCg00070 and AtCg00080 and AtCg00220 and AtCg00270 and AtCg00300 and AtCg00550 and AtCg00560 and AtCg00570 and AtCg00580 and AtCg00690 and AtCg00700
   KEGG R09503; MetaNetX MNXR112923

2018. photosystem II, EC 1.10.3.9
   2 H2O, water [chloroplast] + 4 H+, proton [chloroplast] + 4 Photon [chloroplast] + 2 Plastoquinone-9 [chloroplast] + 0.00847227 prot_G00024 [chloroplast] + 0.00585607 prot_G00137 [chloroplast] + 0.00852701 prot_G00232 [chloroplast] + 0.0043989 prot_G00284 [chloroplast] + 0.00411388 prot_G00503 [chloroplast] + 0.00354605 prot_G00579 [chloroplast] + 0.00334461 prot_G00816 [chloroplast] + 0.00747528 prot_G01199 [chloroplast] + 0.0106338 prot_G01365 [chloroplast] + 0.0118793 prot_G01589 [chloroplast] + 0.0033811 prot_G01740 [chloroplast] + 0.0167511 prot_G01767 [chloroplast] + 0.014829 prot_G01779 [chloroplast] + 0.0144323 prot_P56761 [chloroplast] + 0.00342562 prot_P56779 [chloroplast] + 0.00150243 prot_P56781 [chloroplast] + 0.0025454 prot_P56782 [chloroplast] + 0.00239724 prot_P56790 [chloroplast] + 0.00163125 prot_P60129 [chloroplast] + 0.00139477 prot_P61839 [chloroplast] + 0.00161446 prot_P62095 [chloroplast] + 0.00152104 prot_P62100 [chloroplast] + 0.00138054 prot_P62109 [chloroplast] + 0.00172321 prot_P62113 [chloroplast] -> O2, oxygen [chloroplast] + 4 H+, proton [thylakoidLumen] + 2 Plastoquinol-9 [chloroplast]
   Genes: ATTanz_1_CG10300 and ATTanz_1_CG10430 and ATTanz_1_CG11160 and ATTanz_1_CG11350 and ATTanz_1_1G15490 and ATTanz_1_1G42390 and ATTanz_1_1G59910 and ATTanz_1_1G70640 and ATTanz_1_2G14190 and ATTanz_1_2G29960 and ATTanz_1_3G30260 and ATTanz_1_4G14150 and ATTanz_1_5G66040 and AtCg00070 and AtCg00080 and AtCg00220 and AtCg00270 and AtCg00300 and AtCg00550 and AtCg00560 and AtCg00570 and AtCg00580 and AtCg00690 and AtCg00700
   KEGG R09503; MetaNetX MNXR112923

Subsystem: Lightreactions